Exchange and demand reactions in Gardnerella vaginalis
Subsystem of 2702.492 (emmamglass/bacterialvaginosis_interactions), a genome-scale metabolic model of Gardnerella vaginalis. It holds 75 reactions.

Boundary reactions, cytosol, leaves the system: Biomass.
Boundary reactions, extracellular, both ways: Malonyl-CoA; Sulfate; Sphinganine 1-phosphate; Farnesylfarnesylgeraniol; UDP-N-acetylglucosamine; Mg; Celloheptaose; Trithionate; Oxaloacetate; Farnesyldiphosphate; Supraene; Citrate; Cl-; L-ala-L-gln; Na+; Selenocysteine; TPP; K+; 3-Oxalomalate; Dethiobiotin; Nitrate; FADH2; fructoselysine; L-Prolinylglycine; Tetradecenoyl-CoA; 3MOP; L-alanine-D-glutamate-meso-2,6-diaminoheptanedioate-D-alanine; fe3; 3-Methyl-2-oxobutanoate; L-met-L-ala; Catechol; Tetrathionate; L-ala-L-his; Ca2+; Selenite; L-ala-L-leu; Quinolinate; Ala-Ala; Co3+; dAMP; hexadecanoyl-acp; Mn2+; Acetyl-ACP; 5-Methyltetrahydrofolate; tetracosanoate; H2O; H+; Sulfite; methymenaquinol 7; Nitrite; Ubiquinol-8; L-Alanine; L-Arginine; L-Asparagine; L-Aspartate; L-Cysteine; L-Glutamine; L-Glutamate; Glycine; L-Histidine; L-Isoleucine; L-Leucine; L-Lysine; L-Methionine; L-Phenylalanine; L-Proline; L-Serine; L-Threonine; L-Tryptophan; L-Tyrosine; L-Valine; D-Glucose; Co2+; Fe2+.